Isoquinoline alkaloid biosynthesis in Cutibacterium acnes HL097PA1
Subsystem of AGORA2 Cutibacterium acnes HL097PA1, a genome-scale metabolic model of Cutibacterium acnes HL097PA1, version 2.01. It holds 3 reactions and 4 genes.

1. (R)-reticuline:NADP+ oxidoreductase
   1,2-Dehydroreticulinium + NADPH <-> NADP+ + (R)-Reticuline  (cytosol)
   Genes: WP_002522544.1 or WP_002523811.1

2. S-Adenosyl-L-methionine:unsaturated-phospholipid methyltransferase
   S-Adenosyl-L-methionine + Phospholipid olefinic fatty acid <-> S-Adenosyl-L-homocysteine + H+ + Phospholipid methylene fatty acid  (cytosol)
   Genes: HMPREF9344_RS05105

3. S-adenosyl-L-methionine:myricetin O-methyltransferase
   S-Adenosyl-L-methionine + Myricetin <-> S-Adenosyl-L-homocysteine + H+ + 3-O-Methylmyricetin  (cytosol)
   Genes: WP_002523414.1